A KEGG organism pathway
Organism: Stenotrophomonas sp. ASS1 (Prokaryotes > Bacteria > other Gammaproteobacteria > Stenotrophomonas)
Projected from a reference pathway through KEGG orthologs, so not all of it need apply to this organism.

## Genes
- MG068_09770: long-chain fatty acid--CoA ligase [K01897; EC 6.2.1.3]
- MG068_19140: NAD(+) diphosphatase [K03426; EC 3.6.1.22]
- MG068_19060: NADP-dependent isocitrate dehydrogenase [K00031; EC 1.1.1.42]
- MG068_09620: hydroxymethylglutaryl-CoA lyase [K01640; EC 4.1.3.4]
- MG068_01285: catalase [K03781; EC 1.11.1.6]
- MG068_05805: catalase [K03781; EC 1.11.1.6]
- MG068_00570: superoxide dismutase family protein [K04565; EC 1.15.1.1]
- MG068_00575: superoxide dismutase family protein [K04565; EC 1.15.1.1]
- MG068_06915: superoxide dismutase [K04564; EC 1.15.1.1]
- MG068_11970: superoxide dismutase [K04564; EC 1.15.1.1]
- MG068_13825: superoxide dismutase [K04564; EC 1.15.1.1]

This pathway is Peroxisome - Stenotrophomonas sp. ASS1.
KEGG pathway stes04146
Class: Cellular Processes > Transport and catabolism

Peroxisomes are essential organelles that play a key role in redox signalling and lipid homeostasis. They contribute to many crucial metabolic processes such as fatty acid oxidation, biosynthesis of ether lipids and free radical detoxification. The biogenesis of peroxisomes starts with the early peroxins PEX3, PEX16 and PEX19 and proceeds via several steps. The import of membrane proteins into peroxisomes needs PEX19 for recognition, targeting and insertion via docking at PEX3. Matrix proteins in the cytosol are recognized by peroxisomal targeting signals (PTS) and transported to the docking complex at the peroxisomal membrane. Peroxisomes' deficiencies lead to severe and often fatal inherited peroxisomal disorders (PD). PDs are usually classified in two groups. The first group is disorders of peroxisome biogenesis which include Zellweger syndrome, and the second group is single peroxisomal enzyme deficiencies.
